Pathway: Fatty acid biosynthesis - Lactobacillus delbrueckii subsp. bulgaricus ATCC BAA-365
KEGG pathway lbu00061
Organism: Lactobacillus delbrueckii subsp. bulgaricus ATCC BAA-365 (Prokaryotes > Bacteria > Bacilli > Lactobacillus)
Projected from a reference pathway through KEGG orthologs, so not all of it need apply to this organism.
Class: Metabolism > Lipid metabolism

Fatty acid biosynthesis, elongation (module M00083, complete in this genome)
Step 1: Acetyl-[acyl-carrier protein] + Malonyl-[acyl-carrier protein] => Acetoacetyl-[acp]. Acetyl-[acyl-carrier protein] + Malonyl-[acyl-carrier protein] <=> Acetoacetyl-[acp] + CO2 + Acyl-carrier protein (R04355, EC 2.3.1.179). Catalysed by 3-oxoacyl-[acyl-carrier-protein] synthase II: LBUL_0822.
Step 2: Acetoacetyl-[acp] <=> (3R)-3-Hydroxybutanoyl-[acyl-carrier protein]. (3R)-3-Hydroxybutanoyl-[acyl-carrier protein] + NADP+ <=> Acetoacetyl-[acp] + NADPH + H+ (R04533, EC 1.1.1.100). Catalysed by 3-oxoacyl-[acyl-carrier protein] reductase: LBUL_0532, LBUL_0821.
Step 3: (3R)-3-Hydroxybutanoyl-[acyl-carrier protein] <=> But-2-enoyl-[acyl-carrier protein]. (3R)-3-Hydroxybutanoyl-[acyl-carrier protein] <=> But-2-enoyl-[acyl-carrier protein] + H2O (R04428, EC 4.2.1.59). Catalysed by 3-hydroxyacyl-[acyl-carrier-protein] dehydratase: LBUL_0824, LBUL_1607.
Step 4: But-2-enoyl-[acyl-carrier protein] <=> Butyryl-[acp]. Butyryl-[acp] + NAD+ <=> But-2-enoyl-[acyl-carrier protein] + NADH + H+ (R04429, EC 1.3.1.9). Catalysed by enoyl-[acyl-carrier protein] reductase I: LBUL_0828. Alternatively: Butyryl-[acp] + NADP+ <=> But-2-enoyl-[acyl-carrier protein] + NADPH + H+ (R04430, EC 1.3.1.10). Catalysed by enoyl-[acyl-carrier protein] reductase I: LBUL_0828.
Step 5: Butyryl-[acp] + Malonyl-[acyl-carrier protein] => 3-Oxohexanoyl-[acp]. Butyryl-[acp] + Malonyl-[acyl-carrier protein] <=> 3-Oxohexanoyl-[acp] + CO2 + Acyl-carrier protein (R04952, EC 2.3.1.179). Catalysed by 3-oxoacyl-[acyl-carrier-protein] synthase II: LBUL_0822.
Step 6: 3-Oxohexanoyl-[acp] <=> (3R)-3-Hydroxyhexanoyl-[acyl-carrier protein]. (3R)-3-Hydroxyhexanoyl-[acyl-carrier protein] + NADP+ <=> 3-Oxohexanoyl-[acp] + NADPH + H+ (R04953, EC 1.1.1.100). Catalysed by 3-oxoacyl-[acyl-carrier protein] reductase: LBUL_0532, LBUL_0821.
Step 7: (3R)-3-Hydroxyhexanoyl-[acyl-carrier protein] <=> trans-Hex-2-enoyl-[acp]. (3R)-3-Hydroxyhexanoyl-[acyl-carrier protein] <=> trans-Hex-2-enoyl-[acp] + H2O (R04954, EC 4.2.1.59). Catalysed by 3-hydroxyacyl-[acyl-carrier-protein] dehydratase: LBUL_0824, LBUL_1607.
Step 8: trans-Hex-2-enoyl-[acp] <=> Hexanoyl-[acp]. Hexanoyl-[acp] + NAD+ <=> trans-Hex-2-enoyl-[acp] + NADH + H+ (R04955, EC 1.3.1.9). Catalysed by enoyl-[acyl-carrier protein] reductase I: LBUL_0828. Alternatively: Hexanoyl-[acp] + NADP+ <=> trans-Hex-2-enoyl-[acp] + NADPH + H+ (R04956, EC 1.3.1.10). Catalysed by enoyl-[acyl-carrier protein] reductase I: LBUL_0828.
Step 9: Hexanoyl-[acp] + Malonyl-[acyl-carrier protein] => 3-Oxooctanoyl-[acp]. Hexanoyl-[acp] + Malonyl-[acyl-carrier protein] <=> 3-Oxooctanoyl-[acp] + CO2 + Acyl-carrier protein (R04957, EC 2.3.1.179). Catalysed by 3-oxoacyl-[acyl-carrier-protein] synthase II: LBUL_0822.
Step 10: 3-Oxooctanoyl-[acp] <=> (3R)-3-Hydroxyoctanoyl-[acyl-carrier protein]. (3R)-3-Hydroxyoctanoyl-[acyl-carrier protein] + NADP+ <=> 3-Oxooctanoyl-[acp] + NADPH + H+ (R04536, EC 1.1.1.100). Catalysed by 3-oxoacyl-[acyl-carrier protein] reductase: LBUL_0532, LBUL_0821.
Step 11: (3R)-3-Hydroxyoctanoyl-[acyl-carrier protein] <=> trans-Oct-2-enoyl-[acp]. (3R)-3-Hydroxyoctanoyl-[acyl-carrier protein] <=> trans-Oct-2-enoyl-[acp] + H2O (R04537, EC 4.2.1.59). Catalysed by 3-hydroxyacyl-[acyl-carrier-protein] dehydratase: LBUL_0824, LBUL_1607.
Step 12: trans-Oct-2-enoyl-[acp] <=> Octanoyl-[acp]. Octanoyl-[acp] + NAD+ <=> trans-Oct-2-enoyl-[acp] + NADH + H+ (R04958, EC 1.3.1.9). Catalysed by enoyl-[acyl-carrier protein] reductase I: LBUL_0828. Alternatively: Octanoyl-[acp] + NADP+ <=> trans-Oct-2-enoyl-[acp] + NADPH + H+ (R04959, EC 1.3.1.10). Catalysed by enoyl-[acyl-carrier protein] reductase I: LBUL_0828.
Step 13: Octanoyl-[acp] + Malonyl-[acyl-carrier protein] => 3-Oxodecanoyl-[acp]. Octanoyl-[acp] + Malonyl-[acyl-carrier protein] <=> 3-Oxodecanoyl-[acp] + CO2 + Acyl-carrier protein (R04960, EC 2.3.1.179). Catalysed by 3-oxoacyl-[acyl-carrier-protein] synthase II: LBUL_0822.
Step 14: 3-Oxodecanoyl-[acp] <=> (3R)-3-Hydroxydecanoyl-[acyl-carrier protein]. (3R)-3-Hydroxydecanoyl-[acyl-carrier protein] + NADP+ <=> 3-Oxodecanoyl-[acp] + NADPH (R04534, EC 1.1.1.100). Catalysed by 3-oxoacyl-[acyl-carrier protein] reductase: LBUL_0532, LBUL_0821.
Step 15: (3R)-3-Hydroxydecanoyl-[acyl-carrier protein] <=> trans-Dec-2-enoyl-[acp]. (3R)-3-Hydroxydecanoyl-[acyl-carrier protein] <=> trans-Dec-2-enoyl-[acp] + H2O (R04535, EC 4.2.1.59). Catalysed by 3-hydroxyacyl-[acyl-carrier-protein] dehydratase: LBUL_0824, LBUL_1607.
Step 16: trans-Dec-2-enoyl-[acp] <=> Decanoyl-[acp]. Decanoyl-[acp] + NAD+ <=> trans-Dec-2-enoyl-[acp] + NADH + H+ (R04961, EC 1.3.1.9). Catalysed by enoyl-[acyl-carrier protein] reductase I: LBUL_0828. Alternatively: Decanoyl-[acp] + NADP+ <=> trans-Dec-2-enoyl-[acp] + NADPH + H+ (R04962, EC 1.3.1.10). Catalysed by enoyl-[acyl-carrier protein] reductase I: LBUL_0828.
Step 17: Decanoyl-[acp] + Malonyl-[acyl-carrier protein] => 3-Oxododecanoyl-[acp]. Decanoyl-[acp] + Malonyl-[acyl-carrier protein] <=> 3-Oxododecanoyl-[acp] + CO2 + Acyl-carrier protein (R04963, EC 2.3.1.179). Catalysed by 3-oxoacyl-[acyl-carrier-protein] synthase II: LBUL_0822.
Step 18: 3-Oxododecanoyl-[acp] <=> (3R)-3-Hydroxydodecanoyl-[acyl-carrier protein]. (3R)-3-Hydroxydodecanoyl-[acyl-carrier protein] + NADP+ <=> 3-Oxododecanoyl-[acp] + NADPH + H+ (R04964, EC 1.1.1.100). Catalysed by 3-oxoacyl-[acyl-carrier protein] reductase: LBUL_0532, LBUL_0821.
Step 19: (3R)-3-Hydroxydodecanoyl-[acyl-carrier protein] <=> trans-Dodec-2-enoyl-[acp]. (3R)-3-Hydroxydodecanoyl-[acyl-carrier protein] <=> trans-Dodec-2-enoyl-[acp] + H2O (R04965, EC 4.2.1.59). Catalysed by 3-hydroxyacyl-[acyl-carrier-protein] dehydratase: LBUL_0824, LBUL_1607.
Step 20: trans-Dodec-2-enoyl-[acp] <=> Dodecanoyl-[acyl-carrier protein]. Dodecanoyl-[acyl-carrier protein] + NAD+ <=> trans-Dodec-2-enoyl-[acp] + NADH + H+ (R04724, EC 1.3.1.9). Catalysed by enoyl-[acyl-carrier protein] reductase I: LBUL_0828. Alternatively: Dodecanoyl-[acyl-carrier protein] + NADP+ <=> trans-Dodec-2-enoyl-[acp] + NADPH + H+ (R04725, EC 1.3.1.10). Catalysed by enoyl-[acyl-carrier protein] reductase I: LBUL_0828.
Step 21: Dodecanoyl-[acyl-carrier protein] + Malonyl-[acyl-carrier protein] => 3-Oxotetradecanoyl-[acp]. Dodecanoyl-[acyl-carrier protein] + Malonyl-[acyl-carrier protein] <=> 3-Oxotetradecanoyl-[acp] + CO2 + Acyl-carrier protein (R04726, EC 2.3.1.179). Catalysed by 3-oxoacyl-[acyl-carrier-protein] synthase II: LBUL_0822.
Step 22: 3-Oxotetradecanoyl-[acp] <=> (3R)-3-Hydroxytetradecanoyl-[acyl-carrier protein]. (3R)-3-Hydroxytetradecanoyl-[acyl-carrier protein] + NADP+ <=> 3-Oxotetradecanoyl-[acp] + NADPH + H+ (R04566, EC 1.1.1.100). Catalysed by 3-oxoacyl-[acyl-carrier protein] reductase: LBUL_0532, LBUL_0821.
Step 23: (3R)-3-Hydroxytetradecanoyl-[acyl-carrier protein] <=> trans-Tetradec-2-enoyl-[acp]. (3R)-3-Hydroxytetradecanoyl-[acyl-carrier protein] <=> trans-Tetradec-2-enoyl-[acp] + H2O (R04568, EC 4.2.1.59). Catalysed by 3-hydroxyacyl-[acyl-carrier-protein] dehydratase: LBUL_0824, LBUL_1607.
Step 24: trans-Tetradec-2-enoyl-[acp] <=> Tetradecanoyl-[acp]. Tetradecanoyl-[acp] + NAD+ <=> trans-Tetradec-2-enoyl-[acp] + NADH + H+ (R04966, EC 1.3.1.9). Catalysed by enoyl-[acyl-carrier protein] reductase I: LBUL_0828. Alternatively: Tetradecanoyl-[acp] + NADP+ <=> trans-Tetradec-2-enoyl-[acp] + NADPH + H+ (R04967, EC 1.3.1.10). Catalysed by enoyl-[acyl-carrier protein] reductase I: LBUL_0828.
Step 25: Tetradecanoyl-[acp] + Malonyl-[acyl-carrier protein] => 3-Oxohexadecanoyl-[acp]. Tetradecanoyl-[acp] + Malonyl-[acyl-carrier protein] <=> 3-Oxohexadecanoyl-[acp] + CO2 + Acyl-carrier protein (R04968, EC 2.3.1.179). Catalysed by 3-oxoacyl-[acyl-carrier-protein] synthase II: LBUL_0822.
Step 26: 3-Oxohexadecanoyl-[acp] <=> (3R)-3-Hydroxypalmitoyl-[acyl-carrier protein]. (3R)-3-Hydroxypalmitoyl-[acyl-carrier protein] + NADP+ <=> 3-Oxohexadecanoyl-[acp] + NADPH + H+ (R04543, EC 1.1.1.100). Catalysed by 3-oxoacyl-[acyl-carrier protein] reductase: LBUL_0532, LBUL_0821.
Step 27: (3R)-3-Hydroxypalmitoyl-[acyl-carrier protein] <=> trans-Hexadec-2-enoyl-[acp]. (3R)-3-Hydroxypalmitoyl-[acyl-carrier protein] <=> trans-Hexadec-2-enoyl-[acp] + H2O (R04544, EC 4.2.1.59). Catalysed by 3-hydroxyacyl-[acyl-carrier-protein] dehydratase: LBUL_0824, LBUL_1607.
Step 28: trans-Hexadec-2-enoyl-[acp] <=> Hexadecanoyl-[acp]. Hexadecanoyl-[acp] + NAD+ <=> trans-Hexadec-2-enoyl-[acp] + NADH + H+ (R04969, EC 1.3.1.9). Catalysed by enoyl-[acyl-carrier protein] reductase I: LBUL_0828. Alternatively: Hexadecanoyl-[acp] + NADP+ <=> trans-Hexadec-2-enoyl-[acp] + NADPH + H+ (R04970, EC 1.3.1.10). Catalysed by enoyl-[acyl-carrier protein] reductase I: LBUL_0828.

Fatty acid biosynthesis, initiation (module M00082, complete in this genome)
Step 1: Acetyl-CoA <=> Malonyl-CoA. ATP + Acetyl-CoA + HCO3- <=> ADP + Orthophosphate + Malonyl-CoA (R00742, EC 6.4.1.2). Catalysed by acetyl-CoA carboxylase, biotin carboxylase subunit: LBUL_0825; acetyl-CoA carboxylase carboxyl transferase subunit alpha: LBUL_0827; acetyl-CoA carboxylase carboxyl transferase subunit beta: LBUL_0826; acetyl-CoA carboxylase biotin carboxyl carrier protein: LBUL_0823.
Step 2: Malonyl-CoA => Malonyl-[acyl-carrier protein]. Malonyl-CoA + Acyl-carrier protein <=> CoA + Malonyl-[acyl-carrier protein] (R01626, EC 2.3.1.39). Catalysed by [acyl-carrier-protein] S-malonyltransferase: LBUL_0820.
Step 3: From the substrate of step 1: Acetyl-CoA => Acetyl-[acyl-carrier protein]. Reaction R01624. No gene is listed for this step.
Step 4: Acetyl-[acyl-carrier protein] + Malonyl-[acyl-carrier protein] => Acetoacetyl-[acp]. Reaction R04355 (LBUL_0822), as in step 1 of module M00083.
* Alternative to steps 3-4: Acetyl-CoA + Malonyl-[acyl-carrier protein] => Acetoacetyl-[acp]. Acetyl-CoA + Malonyl-[acyl-carrier protein] <=> Acetoacetyl-[acp] + CoA + CO2 (R10707, EC 2.3.1.180). Catalysed by 3-oxoacyl-[acyl-carrier-protein] synthase III: LBUL_0818.

Further reactions
* Acyl-[acyl-carrier protein] + Malonyl-[acyl-carrier protein] => 3-Oxoacyl-[acyl-carrier protein]. Acyl-[acyl-carrier protein] + Malonyl-[acyl-carrier protein] <=> 3-Oxoacyl-[acyl-carrier protein] + CO2 + Acyl-carrier protein (R02768, EC 2.3.1.179). Catalysed by 3-oxoacyl-[acyl-carrier-protein] synthase II: LBUL_0822.
* 3-Oxoacyl-[acyl-carrier protein] <=> (3R)-3-Hydroxyacyl-[acyl-carrier protein]. (3R)-3-Hydroxyacyl-[acyl-carrier protein] + NADP+ <=> 3-Oxoacyl-[acyl-carrier protein] + NADPH + H+ (R02767, EC 1.1.1.100). Catalysed by 3-oxoacyl-[acyl-carrier protein] reductase: LBUL_0532, LBUL_0821.
* (3R)-3-Hydroxyacyl-[acyl-carrier protein] <=> trans-2,3-Dehydroacyl-[acyl-carrier protein]. (3R)-3-Hydroxyacyl-[acyl-carrier protein] <=> trans-2,3-Dehydroacyl-[acyl-carrier protein] + H2O (R10208, EC 4.2.1.59). Catalysed by 3-hydroxyacyl-[acyl-carrier-protein] dehydratase: LBUL_0824, LBUL_1607.
* trans-2,3-Dehydroacyl-[acyl-carrier protein] <=> Acyl-[acyl-carrier protein]. Acyl-[acyl-carrier protein] + NAD+ <=> trans-2,3-Dehydroacyl-[acyl-carrier protein] + NADH + H+ (R01403, EC 1.3.1.9). Catalysed by enoyl-[acyl-carrier protein] reductase I: LBUL_0828.
* trans-2,3-Dehydroacyl-[acyl-carrier protein] <=> Acyl-[acyl-carrier protein]. Acyl-[acyl-carrier protein] + NADP+ <=> trans-2,3-Dehydroacyl-[acyl-carrier protein] + NADPH + H+ (R01404, EC 1.3.1.10). Catalysed by enoyl-[acyl-carrier protein] reductase I: LBUL_0828.
* Hexadecanoyl-[acp] + Malonyl-[acyl-carrier protein] => 3-Oxostearoyl-[acp]. Hexadecanoyl-[acp] + Malonyl-[acyl-carrier protein] <=> 3-Oxostearoyl-[acp] + Acyl-carrier protein + CO2 (R07762, EC 2.3.1.179). Catalysed by 3-oxoacyl-[acyl-carrier-protein] synthase II: LBUL_0822.
* 3-Oxostearoyl-[acp] <=> (3R)-3-Hydroxyoctadecanoyl-[acyl-carrier protein]. 3-Oxostearoyl-[acp] + NADPH + H+ <=> (3R)-3-Hydroxyoctadecanoyl-[acyl-carrier protein] + NADP+ (R07763, EC 1.1.1.100). Catalysed by 3-oxoacyl-[acyl-carrier protein] reductase: LBUL_0532, LBUL_0821.
* (3R)-3-Hydroxyoctadecanoyl-[acyl-carrier protein] <=> (2E)-Octadecenoyl-[acp]. (3R)-3-Hydroxyoctadecanoyl-[acyl-carrier protein] <=> (2E)-Octadecenoyl-[acp] + H2O (R07764, EC 2.3.1.-, 4.2.1.-). Catalysed by 3-hydroxyacyl-[acyl-carrier-protein] dehydratase: LBUL_0824, LBUL_1607.
* (2E)-Octadecenoyl-[acp] <=> Octadecanoyl-[acyl-carrier protein]. (2E)-Octadecenoyl-[acp] + NADH + H+ <=> Octadecanoyl-[acyl-carrier protein] + NAD+ (R07765, EC 1.3.1.9). Catalysed by enoyl-[acyl-carrier protein] reductase I: LBUL_0828.

Other genes on the map
* LBUL_0819: Acyl carrier protein [K02078]
* LBUL_1294: Acyl carrier protein [K02078]

Modules complete in this genome
* Fatty acid biosynthesis, initiation (M00082)
* Fatty acid biosynthesis, elongation (M00083)
